One subsystem of AGORA2 Staphylococcus aureus M0622, a genome-scale metabolic model of Staphylococcus aureus M0622, version 2.01: 8 reactions and 8 genes.

reaction | equation | compartment | EC | gene rule | PMID
4-hydroxy-tetrahydrodipicolinate synthase | L-Aspartate 4-semialdehyde + Pyruvate <-> 4-hydroxy-tetrahydrodipicolinate + H2O + H+ | cytosol | - | 1158690.3.1283.peg | -
4-hydroxy-tetrahydrodipicolinate reductase | 4-hydroxy-tetrahydrodipicolinate + H+ + NADH <-> H2O + NAD+ + 2,3,4,5-Tetrahydrodipicolinate | cytosol | - | 1158690.3.1284.peg | -
L,L-diaminopimelate aminotransferase (irreversible) | L-glutamate + H2O + H+ + 2,3,4,5-Tetrahydrodipicolinate -> LL-2,6-Diaminoheptanedioate + 2-Oxoglutarate | cytosol | - | 1158690.3.1285.peg | -
diaminopimelate epimerase | LL-2,6-Diaminoheptanedioate <-> meso-2,6-Diaminoheptanedioate | cytosol | 5.1.1.7 | U33_RS10465 | -
diaminopimelate decarboxylase | meso-2,6-Diaminoheptanedioate + H+ -> CO2 + L-lysine | cytosol | 4.1.1.20 | 1158690.3.1571_21.peg | -
lysine decarboxylase | H+ + L-lysine -> 1,5-Diaminopentane + CO2 | cytosol | 4.1.1.18 | U33_RS06025 | -
Acetyl-L,L-diaminopimelate aminotransferase | 2-Oxoglutarate + N6-Acetyl-LL-2,6-diaminoheptanedioate <-> N Acetyl L 2 amino 6 oxopimelate + L-glutamate | cytosol | 2.6.1.- | 1158690.3.1286.peg | -
N-acetyl-L,L-diaminopimelate deacetylase irreversible | H2O + N6-Acetyl-LL-2,6-diaminoheptanedioate -> LL-2,6-Diaminoheptanedioate + Acetate | cytosol | - | 1158690.3.1287_18.peg | -

Subsystem: Lysine metabolism